Nucleotide metabolism - Methanocaldococcus jannaschii
KEGG pathway mja01232
Organism: Methanocaldococcus jannaschii (Prokaryotes > Archaea > Methanobacteriota > Methanocaldococcus)
Projected from a reference pathway through KEGG orthologs, so not all of it need apply to this organism.
Class: Pathway map

Pyrimidine ribonucleotide biosynthesis, UMP => UDP/UTP,CDP/CTP (module M00052, complete in this genome)
(1) UMP <=> UDP. ATP + UMP <=> ADP + UDP (R00158, EC 2.7.4.22). Catalysed by uridylate kinase: MJ_1259.
(2) UDP <=> UTP. ATP + UDP <=> ADP + UTP (R00156, EC 2.7.4.6). Catalysed by nucleoside-diphosphate kinase: MJ_1265.
(3) UTP => CTP. ATP + UTP + Ammonia <=> ADP + Orthophosphate + CTP (R00571, EC 6.3.4.2). Catalysed by CTP synthase: MJ_1174. Alternatively: ATP + UTP + L-Glutamine + H2O <=> ADP + Orthophosphate + CTP + L-Glutamate (R00573, EC 6.3.4.2). Catalysed by CTP synthase: MJ_1174.
(4) CTP <=> CDP. ATP + CDP <=> ADP + CTP (R00570, EC 2.7.4.6). Catalysed by nucleoside-diphosphate kinase: MJ_1265.

Adenine ribonucleotide biosynthesis, IMP => ADP,ATP (module M00049, complete in this genome)
(1) IMP => N6-(1,2-Dicarboxyethyl)-AMP. GTP + IMP + L-Aspartate <=> GDP + Orthophosphate + N6-(1,2-Dicarboxyethyl)-AMP (R01135, EC 6.3.4.4). Catalysed by adenylosuccinate synthase: MJ_0561.
(2) N6-(1,2-Dicarboxyethyl)-AMP => AMP. N6-(1,2-Dicarboxyethyl)-AMP <=> Fumarate + AMP (R01083, EC 4.3.2.2). Catalysed by adenylosuccinate lyase: MJ_0929.
(3) AMP <=> ADP. ATP + AMP <=> 2 ADP (R00127, EC 2.7.4.3). Catalysed by adenylate kinase: MJ_0479; adenylate kinase: MJ_1050.
(4) ADP <=> ATP. ATP + NDP <=> ADP + Nucleoside triphosphate (R00331, EC 2.7.4.6). Catalysed by nucleoside-diphosphate kinase: MJ_1265.

Pyrimidine deoxyribonucleotide biosynthesis, UDP => dTTP (module M00938, partly present)
(1) UDP <=> dUDP. Reaction R02018. No gene is listed for this step.
(2) dUDP <=> dUTP. ATP + dUDP <=> ADP + dUTP (R02331, EC 2.7.4.6). Catalysed by nucleoside-diphosphate kinase: MJ_1265.
(3) dUTP => dUMP. dUTP + H2O <=> dUMP + Diphosphate (R02100, EC 3.6.1.23). Catalysed by dUTP diphosphatase: MJ_1102.
(4) dUMP => dTMP. dUMP + 5,10-Methylenetetrahydrofolate <=> Dihydrofolate + dTMP (R02101, EC 2.1.1.45). Catalysed by thymidylate synthase: MJ_0511.
(5) dTMP => dTDP. ATP + dTMP <=> ADP + dTDP (R02094, EC 2.7.4.9). Catalysed by dTMP kinase: MJ_0293.
(6) dTDP <=> dTTP. ATP + dTDP <=> ADP + dTTP (R02093, EC 2.7.4.6). Catalysed by nucleoside-diphosphate kinase: MJ_1265.

Guanine ribonucleotide biosynthesis, IMP => GDP,GTP (module M00050, partly present)
(1) IMP => Xanthosine 5'-phosphate. IMP + NAD+ + H2O <=> Xanthosine 5'-phosphate + NADH + H+ (R01130, EC 1.1.1.205). Catalysed by IMP dehydrogenase: MJ_1616.
(2) Xanthosine 5'-phosphate => GMP. ATP + Xanthosine 5'-phosphate + Ammonia <=> AMP + Diphosphate + GMP (R01230, EC 6.3.5.2). Catalysed by GMP synthase (glutamine-hydrolysing): MJ_1131, MJ_1575. Alternatively: ATP + Xanthosine 5'-phosphate + L-Glutamine + H2O <=> AMP + Diphosphate + GMP + L-Glutamate (R01231, EC 6.3.5.2). Catalysed by GMP synthase (glutamine-hydrolysing): MJ_1131, MJ_1575.
(3) GMP <=> GDP. Reaction R00332. No gene is listed for this step.
(4) GDP <=> GTP. ATP + GDP <=> ADP + GTP (R00330, EC 2.7.4.6). Catalysed by nucleoside-diphosphate kinase: MJ_1265.

Deoxyribonucleotide biosynthesis, ADP/GDP/CDP/UDP => dATP/dGTP/dCTP/dUTP (module M00053, partly present)
(1) ADP => dADP. Reaction R02017. No gene is listed for this step.
(2) dADP <=> dATP. ATP + dADP <=> ADP + dATP (R01137, EC 2.7.4.6). Catalysed by nucleoside-diphosphate kinase: MJ_1265.
(3) New starting compound: GDP => dGDP. Reaction R02019. No gene is listed for this step.
(4) dGDP <=> dGTP. ATP + dGDP <=> ADP + dGTP (R01857, EC 2.7.4.6). Catalysed by nucleoside-diphosphate kinase: MJ_1265.
(5) New starting compound: CDP => dCDP. Reaction R02024. No gene is listed for this step.
(6) dCDP <=> dCTP. ATP + dCDP <=> ADP + dCTP (R02326, EC 2.7.4.6). Catalysed by nucleoside-diphosphate kinase: MJ_1265.
(7) New starting compound: UDP <=> dUDP. Reaction R02018. No gene is listed for this step.
(8) dUDP <=> dUTP. Reaction R02331 (MJ_1265), as in step 2 of module M00938.

Further reactions
IMP => Inosine. IMP + H2O <=> Inosine + Orthophosphate (R01126, EC 3.1.3.5). Catalysed by 5'/3'-nucleotidase: MJ_0559.
AMP => Adenosine. AMP + H2O <=> Adenosine + Orthophosphate (R00183, EC 3.1.3.5). Catalysed by 5'/3'-nucleotidase: MJ_0559.
GMP => Guanosine. GMP + H2O <=> Guanosine + Orthophosphate (R01227, EC 3.1.3.5). Catalysed by 5'/3'-nucleotidase: MJ_0559.
Adenine <=> AMP. AMP + Diphosphate <=> Adenine + 5-Phospho-alpha-D-ribose 1-diphosphate (R00190, EC 2.4.2.7). Catalysed by adenine phosphoribosyltransferase: MJ_1655.
AMP => Adenine. AMP + Orthophosphate <=> Adenine + D-Ribose 1,5-bisphosphate (R10836, EC 2.4.2.57). Catalysed by AMP phosphorylase: MJ_0667.
Adenine => Hypoxanthine. Adenine + H2O <=> Hypoxanthine + Ammonia (R01244, EC 3.5.4.2). Catalysed by adenine deaminase: MJ_1459.
dGMP => Deoxyguanosine. dGMP + H2O <=> Deoxyguanosine + Orthophosphate (R01968, EC 3.1.3.5). Catalysed by 5'/3'-nucleotidase: MJ_0559.
UMP => Uridine. UMP + H2O <=> Uridine + Orthophosphate (R00963, EC 3.1.3.5). Catalysed by 5'/3'-nucleotidase: MJ_0559.
UMP => Uracil. UMP + Orthophosphate <=> Uracil + D-Ribose 1,5-bisphosphate (R10838, EC 2.4.2.57). Catalysed by AMP phosphorylase: MJ_0667.
CMP => Cytidine. CMP + H2O <=> Cytidine + Orthophosphate (R00511, EC 3.1.3.5). Catalysed by 5'/3'-nucleotidase: MJ_0559.
Cytidine => CMP. ATP + Cytidine <=> ADP + CMP (R00513, EC 2.7.1.213). Catalysed by nucleoside kinase: MJ_0406.
CMP <=> CDP. ATP + CMP <=> ADP + CDP (R00512, EC 2.7.4.25). Catalysed by CMP/dCMP kinase: MJ_0656.
CMP => Cytosine. CMP + Orthophosphate <=> Cytosine + D-Ribose 1,5-bisphosphate (R10837, EC 2.4.2.57). Catalysed by AMP phosphorylase: MJ_0667.
dUMP => dUDP. ATP + dUMP <=> ADP + dUDP (R02098, EC 2.7.4.9). Catalysed by dTMP kinase: MJ_0293.
dUMP => Deoxyuridine. dUMP + H2O <=> Deoxyuridine + Orthophosphate (R02102, EC 3.1.3.5). Catalysed by 5'/3'-nucleotidase: MJ_0559.
dCMP => Deoxycytidine. dCMP + H2O <=> Deoxycytidine + Orthophosphate (R01664, EC 3.1.3.5). Catalysed by 5'/3'-nucleotidase: MJ_0559.
dCMP <=> dCDP. ATP + dCMP <=> ADP + dCDP (R01665, EC 2.7.4.25). Catalysed by CMP/dCMP kinase: MJ_0656.
dCTP => dUMP. dCTP + 2 H2O <=> dUMP + Diphosphate + Ammonia (R07307, EC 3.5.4.30). Catalysed by dCTP deaminase (dUMP-forming): MJ_0430.
dTMP => Thymidine. dTMP + H2O <=> Thymidine + Orthophosphate (R01569, EC 3.1.3.5). Catalysed by 5'/3'-nucleotidase: MJ_0559.
Inosine <=> IMP. ATP + Inosine <=> ADP + IMP (R01131, EC 2.7.1.73). Catalysed by nucleoside kinase: MJ_0406.
Xanthosine 5'-phosphate => Xanthosine. Xanthosine 5'-phosphate + H2O <=> Xanthosine + Orthophosphate (R02719, EC 3.1.3.5). Catalysed by 5'/3'-nucleotidase: MJ_0559.
ATP => ADP. ATP + H2O <=> ADP + Orthophosphate (R00086, EC 3.6.1.15). Catalysed by nucleoside-triphosphatase: MJ_1559.
ATP => dATP. ATP + Formate <=> dATP + CO2 + H2O (R11634, EC 1.1.98.6). Catalysed by ribonucleoside-triphosphate reductase (formate): MJ_0832.
GTP => dGTP. GTP + Formate <=> dGTP + CO2 + H2O (R11633, EC 1.1.98.6). Catalysed by ribonucleoside-triphosphate reductase (formate): MJ_0832.
UTP => dUTP. UTP + Formate <=> dUTP + CO2 + H2O (R11635, EC 1.1.98.6). Catalysed by ribonucleoside-triphosphate reductase (formate): MJ_0832.
CTP => dCTP. CTP + Formate <=> dCTP + CO2 + H2O (R11636, EC 1.1.98.6). Catalysed by ribonucleoside-triphosphate reductase (formate): MJ_0832.
Guanosine <=> GMP. ATP + Guanosine <=> ADP + GMP (R01228, EC 2.7.1.73). Catalysed by nucleoside kinase: MJ_0406.
XTP => Xanthosine 5'-phosphate. XTP + H2O <=> Xanthosine 5'-phosphate + Diphosphate (R02720, EC 3.6.1.66). Catalysed by XTP/dITP diphosphohydrolase: MJ_0226.
dIDP <=> dITP. ATP + dIDP <=> ADP + dITP (R03530, EC 2.7.4.6). Catalysed by nucleoside-diphosphate kinase: MJ_1265.
dITP => 2'-Deoxyinosine 5'-phosphate. dITP + H2O <=> 2'-Deoxyinosine 5'-phosphate + Diphosphate (R03531, EC 3.6.1.66). Catalysed by XTP/dITP diphosphohydrolase: MJ_0226.
2'-Deoxyinosine 5'-phosphate => Deoxyinosine. 2'-Deoxyinosine 5'-phosphate + H2O <=> Deoxyinosine + Orthophosphate (R12958, EC 3.1.3.5). Catalysed by 5'/3'-nucleotidase: MJ_0559.
XTP => XDP. XTP + H2O <=> XDP + Orthophosphate (R12589, EC 3.6.1.73). Catalysed by inosine/xanthosine triphosphatase: MJ_0261.
ITP => IDP. ITP + H2O <=> IDP + Orthophosphate (R00719, EC 3.6.1.73). Catalysed by inosine/xanthosine triphosphatase: MJ_0261.
IDP <=> ITP. ATP + IDP <=> ADP + ITP (R00722, EC 2.7.4.6). Catalysed by nucleoside-diphosphate kinase: MJ_1265.
dAMP <=> dADP. ATP + dAMP <=> ADP + dADP (R01547, EC 2.7.4.3). Catalysed by adenylate kinase: MJ_0479; adenylate kinase: MJ_1050.
dAMP => Deoxyadenosine. dAMP + H2O <=> Deoxyadenosine + Orthophosphate (R02088, EC 3.1.3.5). Catalysed by 5'/3'-nucleotidase: MJ_0559.

Modules complete in this genome
Adenine ribonucleotide biosynthesis, IMP => ADP,ATP (M00049)
Pyrimidine ribonucleotide biosynthesis, UMP => UDP/UTP,CDP/CTP (M00052)
